A KEGG organism pathway
Organism: Streptococcus agalactiae A909 (serotype Ia) (Prokaryotes > Bacteria > Bacilli > Streptococcus)
The steps and any description are KEGG's general ones. This genome's genes are matched to them by orthology.

## Reactions
- L-Aspartate => 4-Phospho-L-aspartate. ATP + L-Aspartate <=> ADP + 4-Phospho-L-aspartate (R00480, EC 2.7.2.4). Catalysed by aspartate kinase: SAK_0414.

## Other genes on the map
- asd (SAK_1141): aspartate-semialdehyde dehydrogenase [K00133; EC 1.2.1.11]

This pathway is Monobactam biosynthesis - Streptococcus agalactiae A909 (serotype Ia).
KEGG pathway sak00261
Class: Metabolism > Biosynthesis of other secondary metabolites

Monobactams are beta-lactam antibiotics containing a monocyclic beta-lactam nucleus, which is structurally different from penicillin and cephalosporin core structures with another fused ring. This diagram shows biosynthesis of nocardicin A, a naturally occurring monobactam, via the pentapeptide formed by condensation of L-4-hydroxyphenylglycine (L-pHPG), L-arginine and L-serine. Other naturally occurring monobactams are also shown but the biosynthetic pathway is not yet fully characterized. Sulfazecin and other 3-aminomonobactamic acid derivatives are derived from serine or threonine, and tabtoxinine-beta-lactam is a phytotoxin. Aztreonam, a synthetic monobactam originally isolated as SQ 26,180 from Chromobacterium violaceum, is the first clinically used monobactam.
